AGORA2 Escherichia coli KTE213: Pyrimidine catabolism
Organism: Escherichia coli KTE213
16 reactions and 20 genes.

- 2-Deoxy-5-hydroxymethylcytidine-5-diphosphate + ATP <-> 2-Deoxy-5-hydroxymethylcytidine-5-triphosphate + ADP in the cytosol. ATP:2-deoxy-5-hydroxymethylcytidine-5-diphosphate phosphotransferase, encoded by WP_000963837.1.
- cytosine + H2O + H+ -> Ammonium + uracil in the cytosol. Cytosine Deaminase (EC 3.5.4.1), encoded by WP_001376740.1 or A171_RS01110. Rhea 20608; KEGG R00974; MetaNetX MNXR96927.
- phosphate + Uridine <-> alpha-D-Ribose 1-phosphate + uracil in the cytosol. Pyrimidine-Nucleoside Phosphorylase (Uracil) (EC 2.4.2.2, 2.4.2.3), encoded by A171_RS05845 or WP_000045180.1. Rhea 24391; KEGG R01876; MetaNetX MNXR103377.
- dCTP + 2 H2O -> dUMP + Ammonium + Diphosphate in the cytosol. dCTP aminohydrolase (dUMP-forming), encoded by A171_RS14995 or WP_000553553.1. MetaNetX MNXR93919.
- dUMP + H2O -> Deoxyuridine + phosphate in the cytosol. 5-Nucleotidase (dUMP) (EC 3.1.3.5, 3.1.3.89), encoded by (A171_RS00435 or A171_RS05305) or A171_RS11420. Rhea 29358; KEGG R02102; MetaNetX MNXR102028.
- 5,6-dihydrouracil + H2O -> N-carbamoyl-beta-alaninate + H+ in the cytosol. Dihydropyrimidinase (5, 6-Dihydrouracil) (EC 3.5.2.2), encoded by A171_RS06935 or A171_RS04230. Rhea 16124; KEGG R02269; MetaNetX MNXR97432.
- 5,6-dihydrothymine + H2O -> 3-Ureidoisobutyrate + H+ in the cytosol. Dihydropyrimidinase (Dihydrothymine) (EC 3.5.2.2), encoded by A171_RS06935 or A171_RS04230. MetaNetX MNXR97433.
- dUTP + H2O -> dUMP + H+ + Diphosphate in the cytosol. DUTP Diphosphatase (EC 3.6.1.-, 3.6.1.23, 3.6.1.9), encoded by (WP_000976070.1 or A171_RS07085) or (WP_000892317.1 or WP_001305111.1 or A171_RS09920). Rhea 10251; KEGG R02100; MetaNetX MNXR97822.
- 5-Methylcytosine + H2O + H+ -> Ammonium + Thymine in the cytosol. 5-Methylcytosine aminohydrolase (EC 3.5.4.1), encoded by A171_RS01110 or WP_001376740.1. MetaNetX MNXR83288.
- phosphate + Thymidine <-> 2-Deoxy-D-ribose 1-phosphate + Thymine in the cytosol. Thymidine Phosphorylase (EC 2.4.2.2, 2.4.2.4), encoded by A171_RS02850 or WP_000477811.1. KEGG R01570; MetaNetX MNXR104887.
- H2O + UMP -> phosphate + Uridine in the cytosol. 5-Nucleotidase (UMP) (EC 3.1.3.5), encoded by A171_RS00435 or A171_RS05305. Rhea 29362; KEGG R00963; MetaNetX MNXR102032.
- dCMP + H2O -> Deoxycytidine + phosphate in the cytosol. 5-Nucleotidase (dCMP) (EC 3.1.3.5, 3.1.3.89), encoded by A171_RS05305 or A171_RS00435. Rhea 29366; KEGG R01664; MetaNetX MNXR102033.
- Deoxycytidine + H2O + H+ -> Deoxyuridine + Ammonium in the cytosol. Deoxycytidine Deaminase (EC 3.5.4.5), encoded by (A171_RS14995 or WP_000553553.1) or A171_RS00185. Rhea 13436; KEGG R02485; MetaNetX MNXR97207.
- CMP + H2O -> Cytidine + phosphate in the cytosol. 5-Nucleotidase (CMP) (EC 3.1.3.5, 3.1.3.91), encoded by A171_RS00435 or A171_RS05305. Rhea 29370; KEGG R00511; MetaNetX MNXR102034.
- Cytidine + H2O + H+ -> Ammonium + Uridine in the cytosol. Cytidine Deaminase (EC 3.5.4.5), encoded by (A171_RS14995 or WP_000553553.1) or A171_RS00185. Rhea 16072; KEGG R01878; MetaNetX MNXR97039.
- dTMP + H2O -> phosphate + Thymidine in the cytosol. 5-Nucleotidase (dTMP) (EC 3.1.3.35, 3.1.3.5, 3.1.3.89), encoded by A171_RS00435 or A171_RS05305. Rhea 11083; KEGG R01569; MetaNetX MNXR102035.

Genes: WP_000963837.1, WP_001376740.1, A171_RS01110, A171_RS14995, WP_000553553.1, A171_RS00185, A171_RS06935, A171_RS04230, WP_000976070.1, A171_RS07085, WP_000892317.1, WP_001305111.1, A171_RS09920, A171_RS00435, A171_RS05305, A171_RS11420, A171_RS05845, WP_000045180.1, A171_RS02850, WP_000477811.1